Nucleotide metabolism - Janibacter terrae
KEGG pathway jtr01232
Organism: Janibacter terrae (Prokaryotes > Bacteria > Actinomycetota > Janibacter)
The steps and any description are KEGG's general ones. This genome's genes are matched to them by orthology.
Only part of this genome's gene assignments is listed here.
Class: Pathway map

Pyrimidine ribonucleotide biosynthesis, UMP => UDP/UTP,CDP/CTP (module M00052, complete in this genome)
1) UMP <=> UDP. ATP + UMP <=> ADP + UDP (R00158, EC 2.7.4.22). Catalysed by uridylate kinase: pyrH (V3C34_07955).
2) UDP <=> UTP. ATP + UDP <=> ADP + UTP (R00156, EC 2.7.4.6). Catalysed by nucleoside-diphosphate kinase: ndk (V3C34_13465).
3) UTP => CTP. ATP + UTP + Ammonia <=> ADP + Orthophosphate + CTP (R00571, EC 6.3.4.2). Catalysed by CTP synthase: V3C34_11960. Alternatively: ATP + UTP + L-Glutamine + H2O <=> ADP + Orthophosphate + CTP + L-Glutamate (R00573, EC 6.3.4.2). Catalysed by CTP synthase: V3C34_11960.
4) CTP <=> CDP. ATP + CDP <=> ADP + CTP (R00570, EC 2.7.4.6). Catalysed by nucleoside-diphosphate kinase: ndk.

Adenine ribonucleotide biosynthesis, IMP => ADP,ATP (module M00049, complete in this genome)
1) IMP => N6-(1,2-Dicarboxyethyl)-AMP. Reaction R01135.
2) N6-(1,2-Dicarboxyethyl)-AMP => AMP. N6-(1,2-Dicarboxyethyl)-AMP <=> Fumarate + AMP (R01083, EC 4.3.2.2). Catalysed by adenylosuccinate lyase: purB (V3C34_00250).
3) AMP <=> ADP. Reaction R00127 or R00333.
4) ADP <=> ATP. ATP + NDP <=> ADP + Nucleoside triphosphate (R00331, EC 2.7.4.6). Catalysed by nucleoside-diphosphate kinase: ndk.

Guanine ribonucleotide biosynthesis, IMP => GDP,GTP (module M00050, partly present)
1) IMP => Xanthosine 5'-phosphate. Reaction R01130.
2) Xanthosine 5'-phosphate => GMP. ATP + Xanthosine 5'-phosphate + Ammonia <=> AMP + Diphosphate + GMP (R01230, EC 6.3.5.2). Catalysed by GMP synthase (glutamine-hydrolysing): guaA (V3C34_15615). Alternatively: ATP + Xanthosine 5'-phosphate + L-Glutamine + H2O <=> AMP + Diphosphate + GMP + L-Glutamate (R01231, EC 6.3.5.2). Catalysed by GMP synthase (glutamine-hydrolysing): guaA.
3) GMP <=> GDP. ATP + GMP <=> ADP + GDP (R00332, EC 2.7.4.8). Catalysed by guanylate kinase: gmk (V3C34_11775).
4) GDP <=> GTP. ATP + GDP <=> ADP + GTP (R00330, EC 2.7.4.6). Catalysed by nucleoside-diphosphate kinase: ndk.

Deoxyribonucleotide biosynthesis, ADP/GDP/CDP/UDP => dATP/dGTP/dCTP/dUTP (module M00053, partly present)
1) ADP => dADP. Reaction R02017.
2) dADP <=> dATP. ATP + dADP <=> ADP + dATP (R01137, EC 2.7.4.6). Catalysed by nucleoside-diphosphate kinase: ndk.
3) New starting compound: GDP => dGDP. Reaction R02019.
4) dGDP <=> dGTP. ATP + dGDP <=> ADP + dGTP (R01857, EC 2.7.4.6). Catalysed by nucleoside-diphosphate kinase: ndk.
5) New starting compound: CDP => dCDP. Reaction R02024.
6) dCDP <=> dCTP. ATP + dCDP <=> ADP + dCTP (R02326, EC 2.7.4.6). Catalysed by nucleoside-diphosphate kinase: ndk.
7) New starting compound: UDP <=> dUDP. Reaction R02018.
8) dUDP <=> dUTP. ATP + dUDP <=> ADP + dUTP (R02331, EC 2.7.4.6). Catalysed by nucleoside-diphosphate kinase: ndk.

Pyrimidine deoxyribonucleotide biosynthesis, UDP => dTTP (module M00938, partly present)
1) UDP <=> dUDP. Reaction R02018.
2) dUDP <=> dUTP. Reaction R02331 (ndk), as in step 8 of module M00053.
3) dUTP => dUMP. dUTP + H2O <=> dUMP + Diphosphate (R02100, EC 3.6.1.23). Catalysed by dUTP diphosphatase: dut (V3C34_09840).
4) dUMP => dTMP. Reaction R02101 or R06613.
5) dTMP => dTDP. ATP + dTMP <=> ADP + dTDP (R02094, EC 2.7.4.9). Catalysed by dTMP kinase: tmk (V3C34_16815).
6) dTDP <=> dTTP. ATP + dTDP <=> ADP + dTTP (R02093, EC 2.7.4.6). Catalysed by nucleoside-diphosphate kinase: ndk.

Further reactions
Adenosine => Inosine. Adenosine + H2O <=> Inosine + Ammonia (R01560, EC 3.5.4.4). Catalysed by adenosine deaminase: V3C34_15225.
Hypoxanthine => IMP. IMP + Diphosphate <=> Hypoxanthine + 5-Phospho-alpha-D-ribose 1-diphosphate (R01132, EC 2.4.2.8). Catalysed by hypoxanthine phosphoribosyltransferase: hpt (V3C34_16530).
Guanine => GMP. GMP + Diphosphate <=> Guanine + 5-Phospho-alpha-D-ribose 1-diphosphate (R01229, EC 2.4.2.8). Catalysed by hypoxanthine phosphoribosyltransferase: hpt.
dGMP <=> dGDP. ATP + dGMP <=> ADP + dGDP (R02090, EC 2.7.4.8). Catalysed by guanylate kinase: gmk.
Uracil => UMP. UMP + Diphosphate <=> Uracil + 5-Phospho-alpha-D-ribose 1-diphosphate (R00966, EC 2.4.2.9). Catalysed by uracil phosphoribosyltransferase: upp (V3C34_17240); pyrimidine operon attenuation protein / uracil phosphoribosyltransferase: pyrR (V3C34_11820).
CMP <=> CDP. ATP + CMP <=> ADP + CDP (R00512, EC 2.7.4.25). Catalysed by CMP/dCMP kinase: cmk (V3C34_10435).
Cytidine => Uridine. Cytidine + H2O <=> Uridine + Ammonia (R01878, EC 3.5.4.5). Catalysed by cytidine deaminase: V3C34_15240.
dUMP => dUDP. ATP + dUMP <=> ADP + dUDP (R02098, EC 2.7.4.9). Catalysed by dTMP kinase: tmk.
Deoxyuridine => dUMP. ATP + Deoxyuridine <=> ADP + dUMP (R02099, EC 2.7.1.21). Catalysed by thymidine kinase: V3C34_09815.
dCMP <=> dCDP. ATP + dCMP <=> ADP + dCDP (R01665, EC 2.7.4.25). Catalysed by CMP/dCMP kinase: cmk.
Deoxycytidine => Deoxyuridine. Deoxycytidine + H2O <=> Deoxyuridine + Ammonia (R02485, EC 3.5.4.5). Catalysed by cytidine deaminase: V3C34_15240.
dCTP => dUTP. dCTP + H2O <=> dUTP + Ammonia (R02325, EC 3.5.4.13). Catalysed by dCTP deaminase: dcd (V3C34_00005).
Thymidine => dTMP. ATP + Thymidine <=> ADP + dTMP (R01567, EC 2.7.1.21). Catalysed by thymidine kinase: V3C34_09815.
Adenosine <=> AMP. ATP + Adenosine <=> ADP + AMP (R00185, EC 2.7.1.20). Catalysed by adenosine kinase: V3C34_09560.
Xanthine => Xanthosine 5'-phosphate. Xanthosine 5'-phosphate + Diphosphate <=> Xanthine + 5-Phospho-alpha-D-ribose 1-diphosphate (R02142, EC 2.4.2.8). Catalysed by hypoxanthine phosphoribosyltransferase: hpt.
XTP => Xanthosine 5'-phosphate. XTP + H2O <=> Xanthosine 5'-phosphate + Diphosphate (R02720, EC 3.6.1.66). Catalysed by XTP/dITP diphosphohydrolase: rdgB (V3C34_14365).
dIDP <=> dITP. ATP + dIDP <=> ADP + dITP (R03530, EC 2.7.4.6). Catalysed by nucleoside-diphosphate kinase: ndk.
dITP => 2'-Deoxyinosine 5'-phosphate. dITP + H2O <=> 2'-Deoxyinosine 5'-phosphate + Diphosphate (R03531, EC 3.6.1.66). Catalysed by XTP/dITP diphosphohydrolase: rdgB.
IDP <=> ITP. ATP + IDP <=> ADP + ITP (R00722, EC 2.7.4.6). Catalysed by nucleoside-diphosphate kinase: ndk.
Deoxyadenosine => Deoxyinosine. Deoxyadenosine + H2O <=> Deoxyinosine + Ammonia (R02556, EC 3.5.4.4). Catalysed by adenosine deaminase: V3C34_15225.

Modules complete in this genome
Adenine ribonucleotide biosynthesis, IMP => ADP,ATP (M00049)
Pyrimidine ribonucleotide biosynthesis, UMP => UDP/UTP,CDP/CTP (M00052)
